# Biosynthesis of cofactors - Bacillus sp. BS34A (part 2 of 2)
KEGG pathway bacl01240
Organism: Bacillus sp. BS34A (Prokaryotes > Bacteria > Bacilli > Bacillus)
Projected from a reference pathway through KEGG orthologs, so not all of it need apply to this organism.

[Molybdenum cofactor biosynthesis, GTP => molybdenum cofactor (module M00880, complete in this genome)]
(3) Precursor Z => Molybdopterin. Precursor Z + 2 Thiocarboxy-[sulfur-carrier protein] <=> Molybdopterin + 2 Sulfur-carrier protein (R09395, EC 2.8.1.12). Catalysed by molybdopterin synthase catalytic subunit: moaE (BS34A_15890).
(4) Molybdopterin => Adenylated molybdopterin. ATP + Molybdopterin <=> Diphosphate + Adenylated molybdopterin (R09726, EC 2.7.7.75). Catalysed by molybdopterin adenylyltransferase: moaB (BS34A_32110).
(5) Adenylated molybdopterin => Molybdoenzyme molybdenum cofactor. Adenylated molybdopterin + Molybdate <=> Molybdoenzyme molybdenum cofactor + AMP + H2O (R09735, EC 2.10.1.1). Catalysed by molybdopterin molybdotransferase: moeA (BS34A_15870).

[Adenine ribonucleotide biosynthesis, IMP => ADP,ATP (module M00049, complete in this genome)]
(1) IMP => N6-(1,2-Dicarboxyethyl)-AMP. GTP + IMP + L-Aspartate <=> GDP + Orthophosphate + N6-(1,2-Dicarboxyethyl)-AMP (R01135, EC 6.3.4.4). Catalysed by adenylosuccinate synthase: purA (BS34A_43760).
(2) N6-(1,2-Dicarboxyethyl)-AMP => AMP. N6-(1,2-Dicarboxyethyl)-AMP <=> Fumarate + AMP (R01083, EC 4.3.2.2). Catalysed by adenylosuccinate lyase: purB (BS34A_07390).
(3) AMP => ADP. ATP + AMP <=> 2 ADP (R00127, EC 2.7.4.3). Catalysed by adenylate kinase: adk (BS34A_01720).
(4) ADP => ATP. ATP + NDP <=> ADP + Nucleoside triphosphate (R00331, EC 2.7.4.6). Catalysed by nucleoside-diphosphate kinase: ndk.

[Lipoic acid biosynthesis, animals and bacteria, octanoyl-ACP => dihydrolipoyl-H => dihydrolipoyl-E2 (module M00883, complete in this genome)]
(1) Octanoyl-[acp] => [Glycine cleavage system H]-N6-octanoyl-L-lysine. Octanoyl-[acp] + Glycine cleavage system H <=> [Glycine cleavage system H]-N6-octanoyl-L-lysine + Acyl-carrier protein (R12428, EC 2.3.1.181). Catalysed by lipoyl(octanoyl) transferase: yqhM (BS34A_26910).
(2) [Glycine cleavage system H]-N6-octanoyl-L-lysine => Dihydrolipoylprotein. [Glycine cleavage system H]-N6-octanoyl-L-lysine + [Fe-S] cluster scaffold protein carrying a [4Fe-4S]2+ cluster + 2 S-Adenosyl-L-methionine + 2 Reduced [2Fe-2S] ferredoxin + 8 H+ <=> Dihydrolipoylprotein + [Fe-S] cluster scaffold protein + 2 Hydrogen sulfide + 4 Fe2+ + 2 L-Methionine + 2 5'-Deoxyadenosine + 2 Oxidized [2Fe-2S] ferredoxin (R12424, EC 2.8.1.8). Catalysed by lipoyl synthase: lipA (BS34A_35290).
(3) Dihydrolipoylprotein => Enzyme N6-(dihydrolipoyl)lysine. Dihydrolipoylprotein + Lipoyl-carrier protein E2 <=> Glycine cleavage system H + Enzyme N6-(dihydrolipoyl)lysine (R12432, EC 2.3.1.204). Catalysed by lipoyl-[GcvH]:protein N-lipoyltransferase: ywfL (BS34A_40820).

[Heme biosynthesis, plants and bacteria, glutamate => heme (module M00121, partly present)]
(1) L-Glutamate => L-Glutamyl-tRNA(Glu). tRNA(Glu) + L-Glutamate + ATP <=> L-Glutamyl-tRNA(Glu) + Diphosphate + AMP (R05578, EC 6.1.1.24). Catalysed by nondiscriminating glutamyl-tRNA synthetase: gltX (BS34A_01260).
(2) L-Glutamyl-tRNA(Glu) => (S)-4-Amino-5-oxopentanoate. Reaction R04109 (hemA), as in step 1 of module M00926.
(3) (S)-4-Amino-5-oxopentanoate => 5-Aminolevulinate. Reaction R02272 (gsaB, hemL), as in step 2 of module M00926.
(4) 5-Aminolevulinate => Porphobilinogen. Reaction R00036 (hemB), as in step 3 of module M00926.
(5) Porphobilinogen => Hydroxymethylbilane. Reaction R00084 (hemC), as in step 4 of module M00926.
(6) Hydroxymethylbilane => Uroporphyrinogen III. Reaction R03165 (BS34A_13550, hemD, nasF), as in step 5 of module M00926.
(7) Uroporphyrinogen III => Coproporphyrinogen III. Reaction R03197 (hemE), as in step 6 of module M00926.
(8) Coproporphyrinogen III => Protoporphyrinogen IX. Coproporphyrinogen III + 2 S-Adenosyl-L-methionine <=> Protoporphyrinogen IX + 2 CO2 + 2 L-Methionine + 2 5'-Deoxyadenosine (R06895, EC 1.3.98.3). Catalysed by oxygen-independent coproporphyrinogen III oxidase: hemZ (BS34A_11000), hemN (BS34A_27930).
(9) Protoporphyrinogen IX => Protoporphyrin. Protoporphyrinogen IX + 3 Oxygen <=> Protoporphyrin + 3 Hydrogen peroxide (R03222, EC 1.3.3.4). Catalysed by protoporphyrinogen/coproporphyrinogen III oxidase: hemY.
(10) Protoporphyrin => Heme. Protoporphyrin + Fe2+ <=> Heme + 2 H+ (R00310, EC 4.98.1.1). Catalysed by protoporphyrin/coproporphyrin ferrochelatase: hemH.

[Pimeloyl-ACP biosynthesis, BioC-BioH pathway, malonyl-ACP => pimeloyl-ACP (module M00572, partly present)]
(1) Malonyl-[acyl-carrier protein] => Malonyl-[acp] methyl ester. Reaction R09543. No gene is listed for this step.
(2) Malonyl-[acp] methyl ester => 3-Ketoglutaryl-[acp] methyl ester. Malonyl-[acp] methyl ester + Malonyl-[acyl-carrier protein] <=> 3-Ketoglutaryl-[acp] methyl ester + CO2 + Acyl-carrier protein (R10115, EC 2.3.1.179). Catalysed by 3-oxoacyl-[acyl-carrier-protein] synthase II: fabF (BS34A_12510).
(3) 3-Ketoglutaryl-[acp] methyl ester => 3-Hydroxyglutaryl-[acp] methyl ester. 3-Ketoglutaryl-[acp] methyl ester + NADPH + H+ <=> 3-Hydroxyglutaryl-[acp] methyl ester + NADP+ (R10116, EC 1.1.1.100). Catalysed by 3-oxoacyl-[acyl-carrier protein] reductase: yjdA (BS34A_13270), fabG_1 (BS34A_17590), fabG_2 (BS34A_18540), fabG_4 (BS34A_32070), yusR (BS34A_35900), yvaG (BS34A_36650).
(4) 3-Hydroxyglutaryl-[acp] methyl ester => Enoylglutaryl-[acp] methyl ester. 3-Hydroxyglutaryl-[acp] methyl ester <=> Enoylglutaryl-[acp] methyl ester + H2O (R10117, EC 4.2.1.59). Catalysed by 3-hydroxyacyl-[acyl-carrier-protein] dehydratase: fabZ_1 (BS34A_04630), fabZ_2 (BS34A_39510).
(5) Enoylglutaryl-[acp] methyl ester => Glutaryl-[acp] methyl ester. Enoylglutaryl-[acp] methyl ester + NADPH + H+ <=> Glutaryl-[acp] methyl ester + NADP+ (R10118, EC 1.3.1.10). Catalysed by enoyl-[acyl-carrier protein] reductase I: fabI (BS34A_12950).
(6) Glutaryl-[acp] methyl ester => 3-Ketopimeloyl-[acp] methyl ester. Glutaryl-[acp] methyl ester + Malonyl-[acyl-carrier protein] <=> 3-Ketopimeloyl-[acp] methyl ester + CO2 + Acyl-carrier protein (R10119, EC 2.3.1.179). Catalysed by 3-oxoacyl-[acyl-carrier-protein] synthase II: fabF.
(7) 3-Ketopimeloyl-[acp] methyl ester => 3-Hydroxypimeloyl-[acp] methyl ester. 3-Ketopimeloyl-[acp] methyl ester + NADPH + H+ <=> 3-Hydroxypimeloyl-[acp] methyl ester + NADP+ (R10120, EC 1.1.1.100). Catalysed by 3-oxoacyl-[acyl-carrier protein] reductase: yjdA, fabG_1, fabG_2, fabG_4, yusR, yvaG.
(8) 3-Hydroxypimeloyl-[acp] methyl ester => Enoylpimeloyl-[acp] methyl ester. 3-Hydroxypimeloyl-[acp] methyl ester <=> Enoylpimeloyl-[acp] methyl ester + H2O (R10121, EC 4.2.1.59). Catalysed by 3-hydroxyacyl-[acyl-carrier-protein] dehydratase: fabZ_1, fabZ_2.
(9) Enoylpimeloyl-[acp] methyl ester => Pimeloyl-[acyl-carrier protein] methyl ester. Enoylpimeloyl-[acp] methyl ester + NADPH + H+ <=> Pimeloyl-[acyl-carrier protein] methyl ester + NADP+ (R10122, EC 1.3.1.10). Catalysed by enoyl-[acyl-carrier protein] reductase I: fabI.
(10) Pimeloyl-[acyl-carrier protein] methyl ester => Pimeloyl-[acyl-carrier protein]. Reaction R09725. No gene is listed for this step.

[De novo pyrimidine biosynthesis, glutamine (+ PRPP) => UMP (module M00051, partly present)]
(1) L-Glutamine => Carbamoyl phosphate. 2 ATP + L-Glutamine + HCO3- + H2O <=> 2 ADP + Orthophosphate + L-Glutamate + Carbamoyl phosphate (R00575, EC 6.3.5.5). Catalysed by carbamoyl-phosphate synthase large subunit: carB_1 (BS34A_12410), carB_2 (BS34A_17190); carbamoyl-phosphate synthase small subunit: carA (BS34A_12400), pyrAA (BS34A_17180).
(2) Carbamoyl phosphate => N-Carbamoyl-L-aspartate. Carbamoyl phosphate + L-Aspartate <=> Orthophosphate + N-Carbamoyl-L-aspartate (R01397, EC 2.1.3.2). Catalysed by aspartate carbamoyltransferase catalytic subunit: pyrB (BS34A_17160).
(3) N-Carbamoyl-L-aspartate => (S)-Dihydroorotate. (S)-Dihydroorotate + H2O <=> N-Carbamoyl-L-aspartate (R01993, EC 3.5.2.3). Catalysed by dihydroorotase: pyrC (BS34A_17170).
(4) (S)-Dihydroorotate => Orotate. (S)-Dihydroorotate + NAD+ <=> Orotate + H+ + NADH (R01869, EC 1.3.1.14). Catalysed by dihydroorotate dehydrogenase electron transfer subunit: pyrK (BS34A_17200); dihydroorotate dehydrogenase (NAD+) catalytic subunit: pyrD (BS34A_17210).
(5) Orotate + 5-Phospho-alpha-D-ribose 1-diphosphate => Orotidine 5'-phosphate. Orotidine 5'-phosphate + Diphosphate <=> Orotate + 5-Phospho-alpha-D-ribose 1-diphosphate (R01870, EC 2.4.2.10). Catalysed by orotate phosphoribosyltransferase: pyrE (BS34A_17230).
(6) Orotidine 5'-phosphate => UMP. Orotidine 5'-phosphate <=> UMP + CO2 (R00965, EC 4.1.1.23). Catalysed by orotidine-5'-phosphate decarboxylase: pyrF (BS34A_17220).

[C1-unit interconversion, prokaryotes (module M00140, partly present)]
(1) Tetrahydrofolate => 5,10-Methylenetetrahydrofolate. 5,10-Methylenetetrahydrofolate + Glycine + H2O <=> Tetrahydrofolate + L-Serine (R00945, EC 2.1.2.1). Catalysed by glycine hydroxymethyltransferase: glyA (BS34A_40050).
(2) 5,10-Methylenetetrahydrofolate <=> 5,10-Methenyltetrahydrofolate. 5,10-Methylenetetrahydrofolate + NADP+ <=> 5,10-Methenyltetrahydrofolate + NADPH (R01220, EC 1.5.1.5). Catalysed by methylenetetrahydrofolate dehydrogenase (NADP+) / methenyltetrahydrofolate cyclohydrolase: folD (BS34A_26690).
(3) 5,10-Methenyltetrahydrofolate <=> 10-Formyltetrahydrofolate. 5,10-Methenyltetrahydrofolate + H2O <=> 10-Formyltetrahydrofolate + H+ (R01655, EC 3.5.4.9). Catalysed by methylenetetrahydrofolate dehydrogenase (NADP+) / methenyltetrahydrofolate cyclohydrolase: folD.
(4) 10-Formyltetrahydrofolate => Tetrahydrofolate. Reaction R00943. No gene is listed for this step.

[Further reactions]
* 4-Hydroxy-3-polyprenylbenzoate => 2-Polyprenylphenol. 2-Polyprenylphenol + CO2 <=> 4-Hydroxy-3-polyprenylbenzoate (R04985, EC 4.1.1.98). Catalysed by flavin prenyltransferase: yclB (BS34A_04190).
* 2-Methoxy-6-all-trans-polyprenyl-1,4-benzoquinol => 5-Methoxy-2-methyl-3-(all-trans-polyprenyl)benzene-1,4-diol. S-Adenosyl-L-methionine + 2-Methoxy-6-all-trans-polyprenyl-1,4-benzoquinol <=> S-Adenosyl-L-homocysteine + 5-Methoxy-2-methyl-3-(all-trans-polyprenyl)benzene-1,4-diol (R09737, EC 2.1.1.201). Catalysed by demethylmenaquinone methyltransferase / 2-methoxy-6-polyprenyl-1,4-benzoquinol methylase: ubiE.
* Cob(II)yrinate a,c diamide => Adenosyl cobyrinate a,c diamide. 2 ATP + 2 Cob(II)yrinate a,c diamide + [Reduced NADPH---hemoprotein reductase] <=> 2 Triphosphate + 2 Adenosyl cobyrinate a,c diamide + [Oxidized NADPH---hemoprotein reductase] (R12184, EC 2.5.1.17). Catalysed by cob(I)alamin adenosyltransferase: yvqK (BS34A_36160).
* D-Fructose 6-phosphate => D-Mannose 6-phosphate. D-Mannose 6-phosphate <=> D-Fructose 6-phosphate (R00772, EC 5.3.1.8). Catalysed by mannose-6-phosphate isomerase: gmuF (BS34A_06720), manA (BS34A_13310), yvyI (BS34A_38920).
* D-Glucose 1-phosphate => UDP-glucose. UTP + D-Glucose 1-phosphate <=> Diphosphate + UDP-glucose (R00289, EC 2.7.7.9). Catalysed by UTP--glucose-1-phosphate uridylyltransferase: yngB (BS34A_20140), ytdA (BS34A_33510), gtaB_1 (BS34A_38780), gtaB_2 (BS34A_38820).
* UDP-glucose => UDP-glucuronate. UDP-glucose + H2O + 2 NAD+ <=> UDP-glucuronate + 2 NADH + 2 H+ (R00286, EC 1.1.1.22). Catalysed by UDPglucose 6-dehydrogenase: ytcA (BS34A_33520), tuaD (BS34A_38690), ywqF (BS34A_39360).
* 2-Oxo-3-hydroxy-4-phosphobutanoate <=> O-Phospho-4-hydroxy-L-threonine. O-Phospho-4-hydroxy-L-threonine + 2-Oxoglutarate <=> 2-Oxo-3-hydroxy-4-phosphobutanoate + L-Glutamate (R05085, EC 2.6.1.52). Catalysed by phosphoserine aminotransferase: serC (BS34A_11180).
* Thiamin monophosphate => Thiamine. Thiamin monophosphate + H2O <=> Thiamine + Orthophosphate (R02135, EC 3.1.3.1). Catalysed by alkaline phosphatase: phoB, phoA.
* Thiamine => Thiamin diphosphate. ATP + Thiamine <=> AMP + Thiamin diphosphate (R00619, EC 2.7.6.2). Catalysed by thiamine pyrophosphokinase: thiN (BS34A_17490).
* Pimelate => Pimeloyl-CoA. ATP + Pimelate + CoA <=> AMP + Diphosphate + Pimeloyl-CoA (R03209, EC 6.2.1.14). Catalysed by 6-carboxyhexanoate--CoA ligase: bioW (BS34A_32880).
* Phosphoenolpyruvate => (2R)-O-Phospho-3-sulfolactate. (2R)-O-Phospho-3-sulfolactate <=> Sulfite + Phosphoenolpyruvate (R07476, EC 4.4.1.19). Catalysed by phosphosulfolactate synthase: yitD (BS34A_12090).
* (2R)-O-Phospho-3-sulfolactate => (2R)-3-Sulfolactate. (2R)-O-Phospho-3-sulfolactate + H2O <=> (2R)-3-Sulfolactate + Orthophosphate (R05789, EC 3.1.3.71). Catalysed by 2-phosphosulfolactate phosphatase: yitC (BS34A_12080).
* Long-chain acyl-[acyl-carrier protein] => Pimeloyl-[acyl-carrier protein]. Long-chain acyl-[acyl-carrier protein] + 2 Reduced flavodoxin + 3 Oxygen <=> Pimeloyl-[acyl-carrier protein] + n-Alkanal + 2 Oxidized flavodoxin + 3 H2O (R10123, EC 1.14.14.46). Catalysed by pimeloyl-[acyl-carrier protein] synthase: bioI (BS34A_32830).
* 3-Aminopropanal => beta-Alanine. 3-Aminopropanal + NAD+ + H2O <=> beta-Alanine + NADH + H+ (R00904, EC 1.2.1.3). Catalysed by aldehyde dehydrogenase (NAD+): dhaS (BS34A_21420), ywdH (BS34A_41140), aldY (BS34A_42040), aldX (BS34A_43120).
* 8-Amino-7-(carboxyamino)nonanoate => Dethiobiotin. 8-Amino-7-(carboxyamino)nonanoate + ATP <=> Dethiobiotin + ADP + Orthophosphate (R12934, EC 6.3.3.3). Catalysed by dethiobiotin synthetase: bioD.
* [Lipoyl-carrier protein E2]-N6-octanoyl-L-lysine => Enzyme N6-(dihydrolipoyl)lysine. [Lipoyl-carrier protein E2]-N6-octanoyl-L-lysine + [Fe-S] cluster scaffold protein carrying a [4Fe-4S]2+ cluster + 2 S-Adenosyl-L-methionine + 2 Reduced [2Fe-2S] ferredoxin + 8 H+ <=> Enzyme N6-(dihydrolipoyl)lysine + [Fe-S] cluster scaffold protein + 2 Hydrogen sulfide + 4 Fe2+ + 2 L-Methionine + 2 5'-Deoxyadenosine + 2 Oxidized [2Fe-2S] ferredoxin (R12423, EC 2.8.1.8). Catalysed by lipoyl synthase: lipA.
* D-Ribose 5-phosphate + D-Glyceraldehyde 3-phosphate + L-Glutamine => Pyridoxal phosphate. D-Ribose 5-phosphate + D-Glyceraldehyde 3-phosphate + L-Glutamine <=> Pyridoxal phosphate + L-Glutamate + 3 H2O + Orthophosphate (R10089, EC 4.3.3.6). Catalysed by pyridoxal 5'-phosphate synthase pdxS subunit: yaaD (BS34A_00170); pyridoxal 5'-phosphate synthase pdxT subunit: yaaE (BS34A_00180).
* 4-Amino-4-deoxychorismate => 4-Aminobenzoate. 4-Amino-4-deoxychorismate <=> 4-Aminobenzoate + Pyruvate (R05553, EC 4.1.3.38). Catalysed by 4-amino-4-deoxychorismate lyase: pabC (BS34A_00950).
* Phylloquinone => Phylloquinol. Phylloquinone + NADH + H+ <=> Phylloquinol + NAD+ (R03816, EC 1.6.5.2). Catalysed by NAD(P)H dehydrogenase (quinone): pnpB (BS34A_10230).
* Heme => Heme O. Heme + H2O + trans,trans-Farnesyl diphosphate <=> Heme O + Diphosphate (R07411, EC 2.5.1.141). Catalysed by heme o synthase: ctaO (BS34A_13390), ctaB (BS34A_16480).
* Heme O => Heme A. Heme O + H2O + 2 Acceptor <=> Heme A + 2 Reduced acceptor (R07412, EC 1.17.99.9). Catalysed by heme a synthase: ctaA (BS34A_16470).
* GTP => 7,8-Dihydroneopterin 3'-triphosphate. GTP + H2O <=> 7,8-Dihydroneopterin 3'-triphosphate + Formate (R00424, EC 3.5.4.16). Catalysed by GTP cyclohydrolase IA: folE; GTP cyclohydrolase IB: yciA.
* 7,8-Dihydroneopterin 3'-triphosphate => 6-Pyruvoyltetrahydropterin. 7,8-Dihydroneopterin 3'-triphosphate <=> 6-Pyruvoyltetrahydropterin + Triphosphate (R04286, EC 4.2.3.12). Catalysed by 6-pyruvoyltetrahydropterin/6-carboxytetrahydropterin synthase: queD (BS34A_15240).
* 4-Methyl-5-(2-phosphooxyethyl)thiazole + 4-Amino-5-hydroxymethyl-2-methylpyrimidine diphosphate => Thiamin monophosphate. 4-Amino-5-hydroxymethyl-2-methylpyrimidine diphosphate + 4-Methyl-5-(2-phosphooxyethyl)thiazole <=> Diphosphate + Thiamin monophosphate (R03223, EC 2.5.1.3). Catalysed by thiamine-phosphate pyrophosphorylase: thiE.
* Menaquinone => Menaquinol. Menaquinone + H+ + NADH <=> Menaquinol + NAD+ (R02964, EC 1.6.5.2). Catalysed by NAD(P)H dehydrogenase (quinone): pnpB.
* NAD+ => NADP+. ATP + NAD+ <=> ADP + NADP+ (R00104, EC 2.7.1.23). Catalysed by NAD+ kinase: ppnK_1 (BS34A_12830), ppnK_2 (BS34A_32190).
* Dihydrofolate <=> Folate. Dihydrofolate + NAD+ <=> Folate + NADH + H+ (R02235, EC 1.5.1.3). Catalysed by dihydrofolate reductase: dfrA.
* Folate => Tetrahydrofolate. Tetrahydrofolate + 2 NAD+ <=> Folate + 2 NADH + 2 H+ (R00937, EC 1.5.1.3). Catalysed by dihydrofolate reductase: dfrA.
* Tetrahydrofolate <=> THF-L-glutamate. ATP + Tetrahydrofolate + L-Glutamate <=> ADP + Orthophosphate + THF-L-glutamate (R00942, EC 6.3.2.17). Catalysed by dihydrofolate synthase / folylpolyglutamate synthase: folC.
* Folate => Tetrahydrofolate. Tetrahydrofolate + 2 NADP+ <=> Folate + 2 NADPH + 2 H+ (R00940, EC 1.5.1.3). Catalysed by dihydrofolate reductase: dfrA.
* Dihydrofolate <=> Folate. Dihydrofolate + NADP+ <=> Folate + NADPH + H+ (R02236, EC 1.5.1.3). Catalysed by dihydrofolate reductase: dfrA.
* Thiamine => 5-(2-Hydroxyethyl)-4-methylthiazole + 4-Amino-5-hydroxymethyl-2-methylpyrimidine. Thiamine + H2O <=> 4-Amino-5-hydroxymethyl-2-methylpyrimidine + 5-(2-Hydroxyethyl)-4-methylthiazole + H+ (R02133, EC 3.5.99.2). Catalysed by thiaminase (transcriptional activator TenA): tenA (BS34A_12880).
* 4-Amino-5-hydroxymethyl-2-methylpyrimidine => 4-Amino-2-methyl-5-(phosphooxymethyl)pyrimidine. ATP + 4-Amino-5-hydroxymethyl-2-methylpyrimidine <=> ADP + 4-Amino-2-methyl-5-(phosphooxymethyl)pyrimidine (R03471, EC 2.7.1.49). Catalysed by hydroxymethylpyrimidine/phosphomethylpyrimidine kinase: yjbV.
* 5-(2-Hydroxyethyl)-4-methylthiazole => 4-Methyl-5-(2-phosphooxyethyl)thiazole. ATP + 5-(2-Hydroxyethyl)-4-methylthiazole <=> ADP + 4-Methyl-5-(2-phosphooxyethyl)thiazole (R04448, EC 2.7.1.50). Catalysed by hydroxyethylthiazole kinase: thiM (BS34A_41490).
* Enzyme N6-(dihydrolipoyl)lysine <=> Enzyme N6-(lipoyl)lysine. Enzyme N6-(dihydrolipoyl)lysine + NAD+ <=> Enzyme N6-(lipoyl)lysine + NADH + H+ (R07618, EC 1.8.1.4). Catalysed by dihydrolipoyl dehydrogenase: acoL (BS34A_09060), pdhD (BS34A_16210), lpdV (BS34A_26420).
* Pyridoxal <=> Pyridoxal phosphate. ATP + Pyridoxal <=> ADP + Pyridoxal phosphate (R00174, EC 2.7.1.35). Catalysed by pyridoxine kinase: thiD (BS34A_41200).
* L-Methionine => S-Adenosyl-L-methionine. Orthophosphate + Diphosphate + S-Adenosyl-L-methionine <=> ATP + L-Methionine + H2O (R00177, EC 2.5.1.6). Catalysed by S-adenosylmethionine synthetase: metK (BS34A_33210).
* Nicotinate => Nicotinate D-ribonucleotide. Nicotinate D-ribonucleotide + Diphosphate + ADP + Orthophosphate <=> Nicotinate + 5-Phospho-alpha-D-ribose 1-diphosphate + ATP + H2O + H+ (R01724, EC 6.3.4.21). Catalysed by nicotinate phosphoribosyltransferase: yueK (BS34A_34730).
* Cob(I)alamin => Cobamide coenzyme. ATP + Cob(I)alamin <=> Triphosphate + Cobamide coenzyme (R01492, EC 2.5.1.17). Catalysed by cob(I)alamin adenosyltransferase: yvqK.
* Pyridoxine <=> Pyridoxine phosphate. ATP + Pyridoxine <=> ADP + Pyridoxine phosphate (R01909, EC 2.7.1.35). Catalysed by pyridoxine kinase: thiD.
* L-Cysteine => [Enzyme]-S-sulfanylcysteine. [Enzyme]-cysteine + L-Cysteine <=> [Enzyme]-S-sulfanylcysteine + L-Alanine (R07460, EC 2.8.1.7). Catalysed by cysteine desulfurase: iscS_1 (BS34A_30020), nifS (BS34A_30420), iscS_2 (BS34A_32240).
* Octanoic acid => [Lipoyl-carrier protein E2]-N6-octanoyl-L-lysine. ATP + Octanoic acid + Lipoyl-carrier protein E2 <=> [Lipoyl-carrier protein E2]-N6-octanoyl-L-lysine + AMP + Diphosphate (R12429, EC 6.3.1.20). Catalysed by lipoate---protein ligase: yhfJ (BS34A_11390).
* 7,8-Dihydrobiopterin => Tetrahydrobiopterin. Tetrahydrobiopterin + NADP+ <=> 7,8-Dihydrobiopterin + NADPH + H+ (R11765, EC 1.5.1.3). Catalysed by dihydrofolate reductase: dfrA.
* THF-polyglutamate <=> THF-polyglutamate. ATP + THF-polyglutamate(n) + L-Glutamate <=> ADP + Orthophosphate + THF-polyglutamate(n+1) (R04241, EC 6.3.2.17). Catalysed by dihydrofolate synthase / folylpolyglutamate synthase: folC.

[Modules complete in this genome]
* Riboflavin biosynthesis, plants and bacteria, GTP => riboflavin/FMN/FAD (M00125)
* Tetrahydrofolate biosynthesis, GTP => THF (M00126)
* Adenine ribonucleotide biosynthesis, IMP => ADP,ATP (M00049)
* Pyrimidine ribonucleotide biosynthesis, UMP => UDP/UTP,CDP/CTP (M00052)
* NAD biosynthesis, aspartate => quinolinate => NAD (M00115)
* Menaquinone biosynthesis, chorismate (+ polyprenyl-PP) => menaquinol (M00116)
* Pantothenate biosynthesis, valine/L-aspartate => pantothenate (M00119)
* Coenzyme A biosynthesis, pantothenate => CoA (M00120)
* Biotin biosynthesis, pimeloyl-ACP/CoA => biotin (M00123)
* Biotin biosynthesis, BioI pathway, long-chain-acyl-ACP => pimeloyl-ACP => biotin (M00573)
* Biotin biosynthesis, BioW pathway, pimelate => pimeloyl-CoA => biotin (M00577)
* Siroheme biosynthesis, glutamyl-tRNA => siroheme (M00846)
* Lipoic acid biosynthesis, animals and bacteria, octanoyl-ACP => dihydrolipoyl-H => dihydrolipoyl-E2 (M00883)
* Molybdenum cofactor biosynthesis, GTP => molybdenum cofactor (M00880)
* Heme biosynthesis, bacteria, glutamyl-tRNA => coproporphyrin III => heme (M00926)
* Pyridoxal phosphate biosynthesis, R5P + glyceraldehyde-3P + glutamine => pyridoxal-P (M00916)
* Thiamine biosynthesis, prokaryotes, AIR (+ DXP/glycine) => TMP/TPP (M00895)
